# Cardiolipin Biosynthesis CL(11:0/16:0/18:0/20:0) (PW186373)

Organism: Homo sapiens
Category: Metabolic

## Summary
Cardiolipin (CL) is an important component of the inner mitochondrial membrane where it constitutes about 20% of the total lipid composition. It is essential for the optimal function of numerous enzymes that are involved in mitochondrial energy metabolism (Wikipedia). Cardiolipin biosynthesis occurs mainly in the mitochondria, but there also exists an alternative synthesis route for CDP-diacylglycerol that takes place in the endoplasmic reticulum. This second route may supplement this pathway. All membrane-localized enzymes are coloured dark green in the image. First, dihydroxyacetone phosphate (or glycerone phosphate) from glycolysis is used by the cytosolic enzyme glycerol-3-phosphate dehydrogenase [NAD(+)] to synthesize sn-glycerol 3-phosphate. Second, the mitochondrial outer membrane enzyme glycerol-3-phosphate acyltransferase esterifies an acyl-group to the sn-1 position of sn-glycerol 3-phosphate to form 1-acyl-sn-glycerol 3-phosphate (lysophosphatidic acid or LPA). Third, the enzyme 1-acyl-sn-glycerol-3-phosphate acyltransferase converts LPA into phosphatidic acid (PA or 1,2-diacyl-sn-glycerol 3-phosphate) by esterifying an acyl-group to the sn-2 position of the glycerol backbone. PA is then transferred to the inner mitochondrial membrane to continue cardiolipin synthesis. Fourth, magnesium-dependent phosphatidate cytidylyltransferase catalyzes the conversion of PA into CDP-diacylglycerol. Fifth, CDP-diacylglycerol--glycerol-3-phosphate 3-phosphatidyltransferase synthesizes phosphatidylglycerophosphate (PGP). Sixth, phosphatidylglycerophosphatase and protein-tyrosine phosphatase dephosphorylates PGP to form phosphatidylglycerol (PG). Last, cardiolipin synthase catalyzes the synthesis of cardiolipin by transferring a phosphatidyl group from a second CDP-diacylglycerol to PG. It requires a divalent metal cation cofactor.

## Reactions among these elements
1. Dihydroxyacetone phosphate + NADH => Glycerol 3-phosphate + NAD; catalysed by Glycerol-3-phosphate dehydrogenase [NAD(+)], cytoplasmic (GPD1)

## Proteins
Glycerol-3-phosphate dehydrogenase [NAD(+)], cytoplasmic (GPD1, P21695); 1-Acyl-sn-glycerol-3-phosphate acyltransferase epsilon (AGPAT5, Q9NUQ2); Phosphatidate cytidylyltransferase 2 (CDS2, O95674); CDP-diacylglycerol--glycerol-3-phosphate 3-phosphatidyltransferase, mitochondrial (PGS1, Q32NB8); Phosphatidylglycerophosphatase and protein-tyrosine phosphatase 1 (PTPMT1, Q8WUK0); Cardiolipin synthase (CRLS1, Q9UJA2); Glycerol-3-phosphate acyltransferase

## Genes in the diagram
GPAM

## Metabolites
CDP-DG(18:0/20:0); Coenzyme A; Cytidine monophosphate; Cytidine triphosphate; Dihydroxyacetone phosphate; Glycerol 3-phosphate; Hydrogen Ion; NAD; NADH; PG(16:0/16:0); Phosphate; Pyrophosphate; Undecanoyl-CoA; Water

## References
PMID 16678169, PMID 21173190, PMID 22409430, PMID 16460752